# Fatty acid metabolism - Syntrophotalea acetylenivorans
KEGG pathway pef01212
Organism: Syntrophotalea acetylenivorans (Prokaryotes > Bacteria > Thermodesulfobacteriota > Syntrophotalea)
Genes are placed on KEGG's reference pathway by orthology. The organism may not use every step.
Class: Pathway map

## Fatty acid biosynthesis, elongation (module M00083, complete in this genome)
1. Acetyl-[acyl-carrier protein] + Malonyl-[acyl-carrier protein] => Acetoacetyl-[acp]. Acetyl-[acyl-carrier protein] + Malonyl-[acyl-carrier protein] <=> Acetoacetyl-[acp] + CO2 + Acyl-carrier protein (R04355, EC 2.3.1.179). Catalysed by 3-oxoacyl-[acyl-carrier-protein] synthase II: A7E78_01845.
2. Acetoacetyl-[acp] => (3R)-3-Hydroxybutanoyl-[acyl-carrier protein]. (3R)-3-Hydroxybutanoyl-[acyl-carrier protein] + NADP+ <=> Acetoacetyl-[acp] + NADPH + H+ (R04533, EC 1.1.1.100). Catalysed by 3-oxoacyl-[acyl-carrier protein] reductase: A7E78_01835.
3. (3R)-3-Hydroxybutanoyl-[acyl-carrier protein] => But-2-enoyl-[acyl-carrier protein]. (3R)-3-Hydroxybutanoyl-[acyl-carrier protein] <=> But-2-enoyl-[acyl-carrier protein] + H2O (R04428, EC 4.2.1.59). Catalysed by 3-hydroxyacyl-[acyl-carrier-protein] dehydratase: A7E78_01360.
4. But-2-enoyl-[acyl-carrier protein] => Butyryl-[acp]. Butyryl-[acp] + NAD+ <=> But-2-enoyl-[acyl-carrier protein] + NADH + H+ (R04429, EC 1.3.1.9). Catalysed by enoyl-[acyl-carrier protein] reductase I: A7E78_00480. Alternatively: Butyryl-[acp] + NADP+ <=> But-2-enoyl-[acyl-carrier protein] + NADPH + H+ (R04430, EC 1.3.1.10). Catalysed by enoyl-[acyl-carrier protein] reductase I: A7E78_00480.
5. Butyryl-[acp] + Malonyl-[acyl-carrier protein] => 3-Oxohexanoyl-[acp]. Butyryl-[acp] + Malonyl-[acyl-carrier protein] <=> 3-Oxohexanoyl-[acp] + CO2 + Acyl-carrier protein (R04952, EC 2.3.1.179). Catalysed by 3-oxoacyl-[acyl-carrier-protein] synthase II: A7E78_01845.
6. 3-Oxohexanoyl-[acp] => (3R)-3-Hydroxyhexanoyl-[acyl-carrier protein]. (3R)-3-Hydroxyhexanoyl-[acyl-carrier protein] + NADP+ <=> 3-Oxohexanoyl-[acp] + NADPH + H+ (R04953, EC 1.1.1.100). Catalysed by 3-oxoacyl-[acyl-carrier protein] reductase: A7E78_01835.
7. (3R)-3-Hydroxyhexanoyl-[acyl-carrier protein] => trans-Hex-2-enoyl-[acp]. (3R)-3-Hydroxyhexanoyl-[acyl-carrier protein] <=> trans-Hex-2-enoyl-[acp] + H2O (R04954, EC 4.2.1.59). Catalysed by 3-hydroxyacyl-[acyl-carrier-protein] dehydratase: A7E78_01360.
8. trans-Hex-2-enoyl-[acp] => Hexanoyl-[acp]. Hexanoyl-[acp] + NAD+ <=> trans-Hex-2-enoyl-[acp] + NADH + H+ (R04955, EC 1.3.1.9). Catalysed by enoyl-[acyl-carrier protein] reductase I: A7E78_00480. Alternatively: Hexanoyl-[acp] + NADP+ <=> trans-Hex-2-enoyl-[acp] + NADPH + H+ (R04956, EC 1.3.1.10). Catalysed by enoyl-[acyl-carrier protein] reductase I: A7E78_00480.
9. Hexanoyl-[acp] + Malonyl-[acyl-carrier protein] => 3-Oxooctanoyl-[acp]. Hexanoyl-[acp] + Malonyl-[acyl-carrier protein] <=> 3-Oxooctanoyl-[acp] + CO2 + Acyl-carrier protein (R04957, EC 2.3.1.179). Catalysed by 3-oxoacyl-[acyl-carrier-protein] synthase II: A7E78_01845.
10. 3-Oxooctanoyl-[acp] => (3R)-3-Hydroxyoctanoyl-[acyl-carrier protein]. (3R)-3-Hydroxyoctanoyl-[acyl-carrier protein] + NADP+ <=> 3-Oxooctanoyl-[acp] + NADPH + H+ (R04536, EC 1.1.1.100). Catalysed by 3-oxoacyl-[acyl-carrier protein] reductase: A7E78_01835.
11. (3R)-3-Hydroxyoctanoyl-[acyl-carrier protein] => trans-Oct-2-enoyl-[acp]. (3R)-3-Hydroxyoctanoyl-[acyl-carrier protein] <=> trans-Oct-2-enoyl-[acp] + H2O (R04537, EC 4.2.1.59). Catalysed by 3-hydroxyacyl-[acyl-carrier-protein] dehydratase: A7E78_01360.
12. trans-Oct-2-enoyl-[acp] => Octanoyl-[acp]. Octanoyl-[acp] + NAD+ <=> trans-Oct-2-enoyl-[acp] + NADH + H+ (R04958, EC 1.3.1.9). Catalysed by enoyl-[acyl-carrier protein] reductase I: A7E78_00480. Alternatively: Octanoyl-[acp] + NADP+ <=> trans-Oct-2-enoyl-[acp] + NADPH + H+ (R04959, EC 1.3.1.10). Catalysed by enoyl-[acyl-carrier protein] reductase I: A7E78_00480.
13. Octanoyl-[acp] + Malonyl-[acyl-carrier protein] => 3-Oxodecanoyl-[acp]. Octanoyl-[acp] + Malonyl-[acyl-carrier protein] <=> 3-Oxodecanoyl-[acp] + CO2 + Acyl-carrier protein (R04960, EC 2.3.1.179). Catalysed by 3-oxoacyl-[acyl-carrier-protein] synthase II: A7E78_01845.
14. 3-Oxodecanoyl-[acp] => (3R)-3-Hydroxydecanoyl-[acyl-carrier protein]. (3R)-3-Hydroxydecanoyl-[acyl-carrier protein] + NADP+ <=> 3-Oxodecanoyl-[acp] + NADPH (R04534, EC 1.1.1.100). Catalysed by 3-oxoacyl-[acyl-carrier protein] reductase: A7E78_01835.
15. (3R)-3-Hydroxydecanoyl-[acyl-carrier protein] => trans-Dec-2-enoyl-[acp]. (3R)-3-Hydroxydecanoyl-[acyl-carrier protein] <=> trans-Dec-2-enoyl-[acp] + H2O (R04535, EC 4.2.1.59). Catalysed by 3-hydroxyacyl-[acyl-carrier-protein] dehydratase: A7E78_01360.
16. trans-Dec-2-enoyl-[acp] => Decanoyl-[acp]. Decanoyl-[acp] + NAD+ <=> trans-Dec-2-enoyl-[acp] + NADH + H+ (R04961, EC 1.3.1.9). Catalysed by enoyl-[acyl-carrier protein] reductase I: A7E78_00480. Alternatively: Decanoyl-[acp] + NADP+ <=> trans-Dec-2-enoyl-[acp] + NADPH + H+ (R04962, EC 1.3.1.10). Catalysed by enoyl-[acyl-carrier protein] reductase I: A7E78_00480.
17. Decanoyl-[acp] + Malonyl-[acyl-carrier protein] => 3-Oxododecanoyl-[acp]. Decanoyl-[acp] + Malonyl-[acyl-carrier protein] <=> 3-Oxododecanoyl-[acp] + CO2 + Acyl-carrier protein (R04963, EC 2.3.1.179). Catalysed by 3-oxoacyl-[acyl-carrier-protein] synthase II: A7E78_01845.
18. 3-Oxododecanoyl-[acp] => (3R)-3-Hydroxydodecanoyl-[acyl-carrier protein]. (3R)-3-Hydroxydodecanoyl-[acyl-carrier protein] + NADP+ <=> 3-Oxododecanoyl-[acp] + NADPH + H+ (R04964, EC 1.1.1.100). Catalysed by 3-oxoacyl-[acyl-carrier protein] reductase: A7E78_01835.
19. (3R)-3-Hydroxydodecanoyl-[acyl-carrier protein] => trans-Dodec-2-enoyl-[acp]. (3R)-3-Hydroxydodecanoyl-[acyl-carrier protein] <=> trans-Dodec-2-enoyl-[acp] + H2O (R04965, EC 4.2.1.59). Catalysed by 3-hydroxyacyl-[acyl-carrier-protein] dehydratase: A7E78_01360.
20. trans-Dodec-2-enoyl-[acp] => Dodecanoyl-[acyl-carrier protein]. Dodecanoyl-[acyl-carrier protein] + NAD+ <=> trans-Dodec-2-enoyl-[acp] + NADH + H+ (R04724, EC 1.3.1.9). Catalysed by enoyl-[acyl-carrier protein] reductase I: A7E78_00480. Alternatively: Dodecanoyl-[acyl-carrier protein] + NADP+ <=> trans-Dodec-2-enoyl-[acp] + NADPH + H+ (R04725, EC 1.3.1.10). Catalysed by enoyl-[acyl-carrier protein] reductase I: A7E78_00480.
21. Dodecanoyl-[acyl-carrier protein] + Malonyl-[acyl-carrier protein] => 3-Oxotetradecanoyl-[acp]. Dodecanoyl-[acyl-carrier protein] + Malonyl-[acyl-carrier protein] <=> 3-Oxotetradecanoyl-[acp] + CO2 + Acyl-carrier protein (R04726, EC 2.3.1.179). Catalysed by 3-oxoacyl-[acyl-carrier-protein] synthase II: A7E78_01845.
22. 3-Oxotetradecanoyl-[acp] => (3R)-3-Hydroxytetradecanoyl-[acyl-carrier protein]. (3R)-3-Hydroxytetradecanoyl-[acyl-carrier protein] + NADP+ <=> 3-Oxotetradecanoyl-[acp] + NADPH + H+ (R04566, EC 1.1.1.100). Catalysed by 3-oxoacyl-[acyl-carrier protein] reductase: A7E78_01835.
23. (3R)-3-Hydroxytetradecanoyl-[acyl-carrier protein] => trans-Tetradec-2-enoyl-[acp]. (3R)-3-Hydroxytetradecanoyl-[acyl-carrier protein] <=> trans-Tetradec-2-enoyl-[acp] + H2O (R04568, EC 4.2.1.59). Catalysed by 3-hydroxyacyl-[acyl-carrier-protein] dehydratase: A7E78_01360.
24. trans-Tetradec-2-enoyl-[acp] => Tetradecanoyl-[acp]. Tetradecanoyl-[acp] + NAD+ <=> trans-Tetradec-2-enoyl-[acp] + NADH + H+ (R04966, EC 1.3.1.9). Catalysed by enoyl-[acyl-carrier protein] reductase I: A7E78_00480. Alternatively: Tetradecanoyl-[acp] + NADP+ <=> trans-Tetradec-2-enoyl-[acp] + NADPH + H+ (R04967, EC 1.3.1.10). Catalysed by enoyl-[acyl-carrier protein] reductase I: A7E78_00480.
25. Tetradecanoyl-[acp] + Malonyl-[acyl-carrier protein] => 3-Oxohexadecanoyl-[acp]. Tetradecanoyl-[acp] + Malonyl-[acyl-carrier protein] <=> 3-Oxohexadecanoyl-[acp] + CO2 + Acyl-carrier protein (R04968, EC 2.3.1.179). Catalysed by 3-oxoacyl-[acyl-carrier-protein] synthase II: A7E78_01845.
26. 3-Oxohexadecanoyl-[acp] => (3R)-3-Hydroxypalmitoyl-[acyl-carrier protein]. (3R)-3-Hydroxypalmitoyl-[acyl-carrier protein] + NADP+ <=> 3-Oxohexadecanoyl-[acp] + NADPH + H+ (R04543, EC 1.1.1.100). Catalysed by 3-oxoacyl-[acyl-carrier protein] reductase: A7E78_01835.
27. (3R)-3-Hydroxypalmitoyl-[acyl-carrier protein] => trans-Hexadec-2-enoyl-[acp]. (3R)-3-Hydroxypalmitoyl-[acyl-carrier protein] <=> trans-Hexadec-2-enoyl-[acp] + H2O (R04544, EC 4.2.1.59). Catalysed by 3-hydroxyacyl-[acyl-carrier-protein] dehydratase: A7E78_01360.
28. trans-Hexadec-2-enoyl-[acp] => Hexadecanoyl-[acp]. Hexadecanoyl-[acp] + NAD+ <=> trans-Hexadec-2-enoyl-[acp] + NADH + H+ (R04969, EC 1.3.1.9). Catalysed by enoyl-[acyl-carrier protein] reductase I: A7E78_00480. Alternatively: Hexadecanoyl-[acp] + NADP+ <=> trans-Hexadec-2-enoyl-[acp] + NADPH + H+ (R04970, EC 1.3.1.10). Catalysed by enoyl-[acyl-carrier protein] reductase I: A7E78_00480.

## Fatty acid biosynthesis, initiation (module M00082, complete in this genome)
1. Acetyl-CoA => Malonyl-CoA. ATP + Acetyl-CoA + HCO3- <=> ADP + Orthophosphate + Malonyl-CoA (R00742, EC 6.4.1.2). Catalysed by acetyl-CoA carboxylase, biotin carboxylase subunit: A7E78_14520; acetyl-CoA carboxylase carboxyl transferase subunit alpha: A7E78_05180; acetyl-CoA carboxylase carboxyl transferase subunit beta: A7E78_07305; acetyl-CoA carboxylase biotin carboxyl carrier protein: A7E78_14515.
2. Malonyl-CoA => Malonyl-[acyl-carrier protein]. Malonyl-CoA + Acyl-carrier protein <=> CoA + Malonyl-[acyl-carrier protein] (R01626, EC 2.3.1.39). Catalysed by [acyl-carrier-protein] S-malonyltransferase: A7E78_01830.
3. From the substrate of step 1: Acetyl-CoA => Acetyl-[acyl-carrier protein]. Reaction R01624. No gene is listed for this step.
4. Acetyl-[acyl-carrier protein] + Malonyl-[acyl-carrier protein] => Acetoacetyl-[acp]. Reaction R04355 (A7E78_01845), as in step 1 of module M00083.
  Alternative to steps 3-4: Acetyl-CoA + Malonyl-[acyl-carrier protein] => Acetoacetyl-[acp]. Acetyl-CoA + Malonyl-[acyl-carrier protein] <=> Acetoacetyl-[acp] + CoA + CO2 (R10707, EC 2.3.1.180). Catalysed by 3-oxoacyl-[acyl-carrier-protein] synthase III: A7E78_01825, A7E78_09055.

## Further reactions
  3-Oxohexanoyl-CoA <=> Butanoyl-CoA + Acetyl-CoA. Acetyl-CoA + Butanoyl-CoA <=> CoA + 3-Oxohexanoyl-CoA (R01177, EC 2.3.1.9). Catalysed by acetyl-CoA C-acetyltransferase: A7E78_06395.
  Acetoacetyl-CoA <=> Acetyl-CoA. 2 Acetyl-CoA <=> CoA + Acetoacetyl-CoA (R00238, EC 2.3.1.9). Catalysed by acetyl-CoA C-acetyltransferase: A7E78_06395.
  Hexadecanoic acid => Palmitoyl-CoA. ATP + Hexadecanoic acid + CoA <=> AMP + Palmitoyl-CoA + Diphosphate (R01280, EC 6.2.1.3). Catalysed by long-chain-fatty-acid---CoA ligase: A7E78_02965.
  Hexadecanoyl-[acp] => 3-Oxostearoyl-[acp]. Hexadecanoyl-[acp] + Malonyl-[acyl-carrier protein] <=> 3-Oxostearoyl-[acp] + Acyl-carrier protein + CO2 (R07762, EC 2.3.1.179). Catalysed by 3-oxoacyl-[acyl-carrier-protein] synthase II: A7E78_01845.
  3-Oxostearoyl-[acp] => (3R)-3-Hydroxyoctadecanoyl-[acyl-carrier protein]. 3-Oxostearoyl-[acp] + NADPH + H+ <=> (3R)-3-Hydroxyoctadecanoyl-[acyl-carrier protein] + NADP+ (R07763, EC 1.1.1.100). Catalysed by 3-oxoacyl-[acyl-carrier protein] reductase: A7E78_01835.
  (3R)-3-Hydroxyoctadecanoyl-[acyl-carrier protein] => (2E)-Octadecenoyl-[acp]. (3R)-3-Hydroxyoctadecanoyl-[acyl-carrier protein] <=> (2E)-Octadecenoyl-[acp] + H2O (R07764, EC 2.3.1.-, 4.2.1.-). Catalysed by 3-hydroxyacyl-[acyl-carrier-protein] dehydratase: A7E78_01360.
  (2E)-Octadecenoyl-[acp] => Octadecanoyl-[acyl-carrier protein]. (2E)-Octadecenoyl-[acp] + NADH + H+ <=> Octadecanoyl-[acyl-carrier protein] + NAD+ (R07765, EC 1.3.1.9). Catalysed by enoyl-[acyl-carrier protein] reductase I: A7E78_00480.

## Modules complete in this genome
  beta-Oxidation, acyl-CoA synthesis (M00086)
  Fatty acid biosynthesis, initiation (M00082)
  Fatty acid biosynthesis, elongation (M00083)
